Arginine and proline metabolism in Yarrowia lipolytica (strain CLIB 122 / E 150)
Subsystem of Path2Models BMID000000140996, a genome-scale metabolic model of Yarrowia lipolytica (strain CLIB 122 / E 150). It holds 44 reactions and 34 genes.
The model assigns no subsystems; reactions are grouped by the KEGG pathway of their KEGG reaction, so a group may be only a fragment of its pathway. Arrows are two-way because the pipeline did not curate directions.

1. 2-(Nomega-L-arginino)succinate arginine-lyase (fumarate-forming), EC 4.3.2.1
   L-argininium(1+) + fumarate(2-) ⇌ (N(omega)-L-arginino)succinate(1-)  (intracellular)
   Genes: YALI0D26367g
   KEGG R01086

2. L-Glutamate:ammonia ligase (ADP-forming), EC 6.3.1.2
   H(+) + L-glutamine zwitterion + ADP + phosphate ⇌ NH4(+) + ATP + L-glutamate  (intracellular)
   Genes: YALI0D13024g or YALI0F00506g
   KEGG R00253

3. L-glutamate:NAD+ oxidoreductase (deaminating), EC 1.4.1.2, 1.4.1.3, 1.4.1.4
   H2O + NAD(+) + L-glutamate ⇌ H(+) + NADH(2-) + NH4(+) + 2-oxoglutarate  (intracellular)
   Genes: YALI0E09603g or YALI0F17820g or YALI0B19998g
   KEGG R00243

4. L-Glutamate:NADP+ oxidoreductase (deaminating), EC 1.4.1.13, 1.4.1.2, 1.4.1.3, 1.4.1.4
   H2O + NADP(+) + L-glutamate ⇌ H(+) + NH4(+) + 2-oxoglutarate + NADPH  (intracellular)
   Genes: YALI0F17820g or YALI0B19998g or YALI0E09603g
   KEGG R00248

5. N2-Acetyl-L-ornithine:2-oxoglutarate aminotransferase, EC 2.6.1.11
   2-oxoglutarate + N(2)-acetyl-L-ornithine zwitterion ⇌ 2-acetamido-5-oxopentanoate + L-glutamate  (intracellular)
   Genes: YALI0D22847g
   KEGG R02283

6. N-acetyl-L-glutamate-5-semialdehyde:NADP+ 5-oxidoreductase (phosphrylating), EC 1.2.1.38
   H(+) + N-acetyl-L-gamma-glutamyl phosphate(3-) + NADPH ⇌ 2-acetamido-5-oxopentanoate + NADP(+) + phosphate  (intracellular)
   Genes: YALI0B17666g
   KEGG R03443

7. (S)-1-pyrroline-5-carboxylate:NADP+ oxidoreductase, EC 1.5.1.12
   2 H2O + (S)-1-pyrroline-5-carboxylate + NADP(+) ⇌ H(+) + NADPH + L-glutamate  (intracellular)
   Genes: YALI0B09647g
   KEGG R00708

8. (S)-1-pyrroline-5-carboxylate:NAD+ oxidoreductase, EC 1.5.1.-, 1.5.1.12
   2 H2O + (S)-1-pyrroline-5-carboxylate + NAD(+) ⇌ H(+) + NADH(2-) + L-glutamate  (intracellular)
   Genes: YALI0B09647g
   KEGG R00707

9. acetyl-CoA:L-glutamate N-acetyltransferase, EC 2.1.4.1, 2.3.1.1
   H(+) + CoA + N-acetyl-L-glutamate(2-) ⇌ acetyl-CoA(4-) + L-glutamate  (intracellular)
   Genes: YALI0B16390g or YALI0E13057g
   KEGG R00259

10. N2-Acetyl-L-ornithine:L-glutamate N-acetyltransferase, EC 2.3.1.35
   L-ornithinium(1+) + N-acetyl-L-glutamate(2-) ⇌ N(2)-acetyl-L-ornithine zwitterion + L-glutamate  (intracellular)
   Genes: YALI0E13057g
   KEGG R02282

11. N2-Acetyl-L-ornithine amidohydrolase, EC 3.5.1.14, 3.5.1.16
   H2O + N(2)-acetyl-L-ornithine zwitterion ⇌ L-ornithinium(1+) + acetate  (intracellular)
   Genes: YALI0E13057g
   KEGG R00669

12. Carbamoyl-phosphate:L-ornithine carbamoyltransferase, EC 2.1.3.3
   H(+) + L-citrulline zwitterion + phosphate ⇌ L-ornithinium(1+) + carbamoyl phosphate(2-)  (intracellular)
   Genes: YALI0D14894g
   KEGG R01398

13. L-Arginine amidinohydrolase, EC 3.5.3.1
   H2O + L-argininium(1+) ⇌ L-ornithinium(1+) + urea  (intracellular)
   Genes: YALI0E07535g
   KEGG R00551

14. L-Ornithine:2-oxo-acid aminotransferase, EC 2.6.1.13
   L-ornithinium(1+) + 2-oxoglutarate ⇌ L-glutamic 5-semialdehyde zwitterion + L-glutamate  (intracellular)
   Genes: YALI0C04433g
   KEGG R00667

15. L-Glutamate 5-semialdehyde:NAD+ oxidoreductase, EC 1.5.1.12
   H2O + L-glutamic 5-semialdehyde zwitterion + NAD(+) ⇌ 2 H(+) + NADH(2-) + L-glutamate  (intracellular)
   Genes: YALI0B09647g
   KEGG R00245

16. L-erythro-4-hydroxyglutamate:2-oxoglutarate aminotransferase, EC 2.6.1.1, 2.6.1.23
   2-oxoglutarate + 4-hydroxy-L-glutamate(1-) ⇌ L-glutamate + D-4-hydroxy-2-oxoglutarate  (intracellular)
   Genes: YALI0B02178g or YALI0F29337g
   KEGG R05052

17. D-Aspartate:2-oxoglutarate aminotransferase, EC 2.6.1.21
   4-hydroxy-L-glutamate(1-) + oxaloacetate ⇌ D-4-hydroxy-2-oxoglutarate + D-aspartate(1-)  (intracellular)
   Genes: YALI0B02178g or YALI0F29337g
   KEGG R05053

18. ATP:L-glutamate 5-phosphotransferase, EC 2.7.2.11
   ATP + L-glutamate ⇌ L-gamma-glutamyl phosphate(2-) + ADP  (intracellular)
   Genes: YALI0A19206g
   KEGG R00239

19. L-glutamate-5-semialdehyde:NADP+ 5-oxidoreductase (phosphorylating), EC 1.2.1.41
   H(+) + L-gamma-glutamyl phosphate(2-) + NADPH ⇌ L-glutamic 5-semialdehyde zwitterion + NADP(+) + phosphate  (intracellular)
   Genes: YALI0E30481g
   KEGG R03313

20. L-Proline:NADP+ 5-oxidoreductase, EC 1.5.1.2
   2 H(+) + (S)-1-pyrroline-5-carboxylate + NADPH ⇌ L-proline + NADP(+)  (intracellular)
   Genes: YALI0B14399g or YALI0B09625g
   KEGG R01251

21. trans-4-Hydroxy-L-proline:NADP+ 5-oxidoreductase, EC 1.5.1.12, 1.5.1.2
   H(+) + H(+) + NADPH + 1-pyrroline-3-hydroxy-5-carboxylate ⇌ NADP(+) + trans-4-hydroxy-L-proline zwitterion  (intracellular)
   Genes: YALI0B14399g
   KEGG R03293

22. trans-4-Hydroxy-L-proline:NAD+ 5-oxidoreductase, EC 1.5.1.12, 1.5.1.2
   H(+) + H(+) + NADH(2-) + 1-pyrroline-3-hydroxy-5-carboxylate ⇌ NAD(+) + trans-4-hydroxy-L-proline zwitterion  (intracellular)
   Genes: YALI0B14399g
   KEGG R03291

23. trans-4-Hydroxy-L-proline:(acceptor) oxidoreductase, EC 1.5.-.-, 1.5.1.12, 1.5.99.8
   H(+) + FADH2 + 1-pyrroline-3-hydroxy-5-carboxylate ⇌ trans-4-hydroxy-L-proline zwitterion + FAD  (intracellular)
   Genes: YALI0B14399g
   KEGG R03295

24. L-Proline:NAD+ 5-oxidoreductase, EC 1.5.1.2, 1.5.99.8
   H(+) + H(+) + NADH(2-) + (S)-1-pyrroline-5-carboxylate ⇌ L-proline + NAD(+)  (intracellular)
   Genes: YALI0B14399g or YALI0B09625g
   KEGG R01248

25. L-1-Pyrroline-3-hydroxy-5-carboxylate:NAD+ oxidoreductase, EC 1.5.1.-, 1.5.1.12
   2 H2O + NAD(+) + 1-pyrroline-3-hydroxy-5-carboxylate ⇌ H(+) + NADH(2-) + 4-hydroxy-L-glutamate(1-)  (intracellular)
   Genes: YALI0B09647g
   KEGG R04444

26. L-1-Pyrroline-3-hydroxy-5-carboxylate:NADP+ oxidoreductase, EC 1.5.1.12
   2 H2O + NADP(+) + 1-pyrroline-3-hydroxy-5-carboxylate ⇌ H(+) + 4-hydroxy-L-glutamate(1-) + NADPH  (intracellular)
   Genes: YALI0B09647g
   KEGG R04445

27. L-erythro-4-Hydroxyglutamate:NAD+ oxidoreductase, EC 1.5.1.12, 1.5.99.8
   H2O + L-4-hydroxyglutamate semialdehyde + NAD(+) ⇌ 2 H(+) + NADH(2-) + 4-hydroxy-L-glutamate(1-)  (intracellular)
   Genes: YALI0B09647g or YALI0B09625g
   KEGG R05051

28. 4-aminobutanal:NAD+ 1-oxidoreductase, EC 1.2.1.-, 1.2.1.19, 1.2.1.3
   H2O + 4-ammoniobutanal + NAD(+) ⇌ 2 H(+) + NADH(2-) + 4-aminobutanoate  (intracellular)
   Genes: YALI0B01298g or YALI0C03025g or YALI0E00264g or YALI0F23793g
   KEGG R02549

29. 4-Aminobutyraldehyde:NAD+ oxidoreductase, EC 1.2.1.3
   H2O + 4-ammoniobutanal + NADP(+) ⇌ 2 H(+) + 4-aminobutanoate + NADPH  (intracellular)
   Genes: YALI0B01298g or YALI0C03025g or YALI0E00264g or YALI0F23793g
   KEGG R01986

30. N4-Acetylaminobutanal:NAD+ oxidoreductase, EC 1.2.1.3
   2 H(+) + NADH(2-) + 4-acetamidobutanoate ⇌ 4-acetamidobutanal + H2O + NAD(+)  (intracellular)
   Genes: YALI0B01298g or YALI0C03025g or YALI0E00264g or YALI0F23793g
   KEGG R05050

31. L-proline:(acceptor) oxidoreductase, EC 1.5.99.8
   H(+) + AH2 + (S)-1-pyrroline-5-carboxylate ⇌ L-proline + an oxidized electron acceptor  (intracellular)
   Genes: YALI0B09625g or YALI0B14399g
   KEGG R01253

32. L-Glutamine amidohydrolase, EC 1.4.1.13, 1.4.7.1, 3.5.1.2, 3.5.1.38, 4.3.3.6, 6.3.5.4, 6.3.5.5
   H2O + L-glutamine zwitterion ⇌ NH4(+) + L-glutamate  (intracellular)
   Genes: YALI0D13024g or YALI0F00506g
   KEGG R00256

33. 4-Guanidinobutanamide amidohydrolase, EC 3.5.1.4
   H2O + 4-guanidiniumylbutanamide(1+) ⇌ 4-guanidinobutanoic acid zwitterion + NH4(+)  (intracellular)
   Genes: YALI0E11847g or YALI0E34771g or YALI0F16401g
   KEGG R03180

34. urea-1-carboxylate amidohydrolase, EC 3.5.1.54
   3 H(+) + urea-1-carboxylate + H2O ⇌ 2 CO(2) + 2 NH4(+)  (intracellular)
   Genes: YALI0E07271g
   KEGG R00005

35. S-adenosyl-L-methionine carboxy-lyase [(5-deoxy-5-adenosyl)(3-aminopropyl)methylsulfonium-forming], EC 4.1.1.50
   H(+) + S-adenosyl-L-methionine ⇌ CO(2) + S-adenosylmethioninaminium  (intracellular)
   Genes: YALI0E20361g
   KEGG R00178

36. S-adenosylmethioninamine:putrescine 3-aminopropyltransferase, EC 2.5.1.16
   H(+) + spermidine(3+) + 5'-S-methyl-5'-thioadenosine ⇌ putrescine + S-adenosylmethioninaminium  (intracellular)
   Genes: YALI0E33143g
   KEGG R01920

37. S-adenosylmethioninamine:spermidine 3-aminopropyltransferase, EC 2.5.1.16, 2.5.1.22
   H(+) + 5'-S-methyl-5'-thioadenosine + spermine(4+) ⇌ spermidine(3+) + S-adenosylmethioninaminium  (intracellular)
   Genes: YALI0E33143g
   KEGG R02869

38. Agmatine amidinohydrolase, EC 3.5.3.11
   H2O + agmatinium(2+) ⇌ urea + putrescine  (intracellular)
   Genes: YALI0E04202g
   KEGG R01157

39. L-ornithine carboxy-lyase (putrescine-forming), EC 4.1.1.17
   H(+) + L-ornithinium(1+) ⇌ putrescine + CO(2)  (intracellular)
   Genes: YALI0B11330g
   KEGG R00670

40. Urea:carbon-dioxide ligase (ADP-forming), EC 6.3.4.6
   H(+) + urea-1-carboxylate + ADP + phosphate ⇌ urea + ATP + bicarbonate  (intracellular)
   Genes: YALI0E07271g
   KEGG R00774

41. Creatinine iminohydrolase, EC 3.5.4.1, 3.5.4.21
   H(+) + creatinine + H2O ⇌ NH4(+) + N-methylhydantoin  (intracellular)
   Genes: YALI0F22517g
   KEGG R02922

42. ATP:N-acetyl-L-glutamate 5-phosphotransferase, EC 2.7.2.8
   ATP + N-acetyl-L-glutamate(2-) ⇌ N-acetyl-L-gamma-glutamyl phosphate(3-) + ADP  (intracellular)
   Genes: YALI0B17666g
   KEGG R02649

43. D-Proline:oxygen oxidoreductase, EC 1.4.3.3
   H(+) + hydrogen peroxide + 1-pyrroline-2-carboxylate ⇌ dioxygen + D-proline zwitterion  (intracellular)
   Genes: YALI0F31427g
   KEGG R02894

44. cis-4-Hydroxy-D-proline:oxygen oxidoreductase (deaminating), EC 1.4.3.3
   H(+) + 4-hydroxy-1-pyrroline-2-carboxylate + hydrogen peroxide ⇌ cis-4-hydroxy-D-proline zwitterion + dioxygen  (intracellular)
   Genes: YALI0F31427g
   KEGG R04221